Chloroalkane and chloroalkene degradation in an organism or community that the file does not name
Subsystem of SR_BR_Cellulose (itsamit/BovineGut), a genome-scale metabolic model of an organism or community that the file does not name. It holds 5 reactions and 5 genes.
The model file names no subsystems; reactions are grouped by the subsystem or pathway that their identifiers have in BiGG, VMH, KEGG or MetaCyc, so a group may be only a fragment of its pathway.

1. trans-3-Chloro-2-propene-1-ol:NAD+ oxidoreductase (rxn14054_c0sr), EC 1.1.1.1
   trans-3-Chloro-2-propene-1-ol + NAD <-> 3-Chloroallyl aldehyde + NADH + H+  (c0sr)
   Genes: fig|6666666.1104745.peg.243

2. cis-3-Chloro-2-propene-1-ol:NAD+ oxidoreductase (rxn14089_c0sr), EC 1.1.1.1
   cis-3-Chloro-2-propene-1-ol + NAD <-> cis-3-Chloroallyl aldehyde + NADH + H+  (c0sr)
   Genes: fig|6666666.1104745.peg.243

3. trans-3-Chloro-2-propene-1-ol:NAD+ oxidoreductase (rxn14054_c0br), EC 1.1.1.1
   trans-3-Chloro-2-propene-1-ol + NAD <-> 3-Chloroallyl aldehyde + NADH + H+  (c0br)
   Genes: fig|6666666.1104739.peg.953

4. cis-3-Chloro-2-propene-1-ol:NAD+ oxidoreductase (rxn14089_c0br), EC 1.1.1.1
   cis-3-Chloro-2-propene-1-ol + NAD <-> cis-3-Chloroallyl aldehyde + NADH + H+  (c0br)
   Genes: fig|6666666.1104739.peg.953

5. dichloromethane chloride lyase adding H2O chloride hydrolysing formaldehyde forming (rxn00428_c0br), EC 4.5.1.3
   Dichloromethane + H2O <-> 2 Cl- + Formaldehyde + 2 H+  (c0br)
   Genes: fig|6666666.1104739.peg.1007 or fig|6666666.1104739.peg.1005 or fig|6666666.1104739.peg.1006

Genes: fig|6666666.1104745.peg.243, fig|6666666.1104739.peg.953, fig|6666666.1104739.peg.1007, fig|6666666.1104739.peg.1005, fig|6666666.1104739.peg.1006